E3M18 (sirno/niche_expansion_data): Fatty Acid Metabolism
Organism: an organism or community that the file does not name
3 reactions.
The model file names no subsystems; reactions are grouped by the subsystem or pathway that their identifiers have in BiGG, VMH, KEGG or MetaCyc, so a group may be only a fragment of its pathway.

1. PLIPA1E160, EC 3.1.1.32
   H2O + Phosphatidylethanolamine (dihexadecanoyl, n-C16:0) => 2-Acyl-sn-glycero-3-phosphoethanolamine (n-C16:0) + H+ + Hexadecanoate (n-C16:0)  (cytosol)

2. PLIPA1E180, EC 3.1.1.32
   H2O + Phosphatidylethanolamine (dioctadecanoyl, n-C18:0) => 2-Acyl-sn-glycero-3-phosphoethanolamine (n-C18:0) + H+ + Octadecanoate (n-C18:0)  (cytosol)

3. FAS200
   3 H+ + Malonyl-CoA + 2 NADPH + Octadecanoate (n-C18:0) => CO2 + CoA + H2O + 2 NADP+ + Arachidic acid  (cytosol)